Selenocompound metabolism - Agrobacterium tumefaciens S33
KEGG pathway ata00450
Organism: Agrobacterium tumefaciens S33 (Prokaryotes > Bacteria > Alphaproteobacteria > Agrobacterium)
Genes are placed on KEGG's reference pathway by orthology. The organism may not use every step.
Class: Metabolism > Metabolism of other amino acids

Reactions
L-Selenocysteine => L-Alanine + Hydrogen selenide. L-Selenocysteine + Reduced acceptor <=> Hydrogen selenide + L-Alanine + Acceptor (R03599, EC 4.4.1.16). Catalysed by cysteine desulfurase / selenocysteine lyase: AWN88_14340.
Selenate => Adenylyl selenate. ATP + Selenate <=> Diphosphate + Adenylyl selenate (R04929, EC 2.7.7.4). Catalysed by sulfate adenylyltransferase subunit 1: AWN88_23705; sulfate adenylyltransferase subunit 2: AWN88_23710.
L-Selenocystathionine => Selenohomocysteine. L-Selenocystathionine + H2O <=> Selenohomocysteine + Ammonia + Pyruvate (R04941, EC 4.4.1.13). Catalysed by cysteine-S-conjugate beta-lyase: AWN88_12920.
Selenohomocysteine => L-Selenomethionine. Selenohomocysteine + 5-Methyltetrahydropteroyltri-L-glutamate <=> L-Selenomethionine + Tetrahydropteroyltri-L-glutamate (R09365, EC 2.1.1.13, 2.1.1.14). Catalysed by 5-methyltetrahydrofolate--homocysteine methyltransferase: AWN88_15720; 5-methyltetrahydropteroyltriglutamate--homocysteine methyltransferase: AWN88_19350.
L-Selenomethionine => Methaneselenol. L-Selenomethionine + H2O <=> Methaneselenol + Ammonia + 2-Oxobutanoate (R04770, EC 4.4.1.11). Catalysed by methionine-gamma-lyase: AWN88_07680.
L-Selenomethionine => Selenomethionyl-tRNA(Met). ATP + L-Selenomethionine + tRNA(Met) <=> AMP + Diphosphate + Selenomethionyl-tRNA(Met) (R04773, EC 6.1.1.10). Catalysed by methionyl-tRNA synthetase: AWN88_12580.
Selenite => Hydrogen selenide. Hydrogen selenide + 3 NADP+ + 3 H2O <=> Selenite + 3 NADPH + 5 H+ (R03596, EC 1.8.1.9). Catalysed by thioredoxin reductase (NADPH): AWN88_15880, AWN88_04695.
Methylselenic acid => Methaneselenol. 2 NADPH + 2 H+ + Methylselenic acid <=> 2 NADP+ + 2 H2O + Methaneselenol (R09372, EC 1.8.1.9). Catalysed by thioredoxin reductase (NADPH): AWN88_15880, AWN88_04695.
